De Novo Triacylglycerol Biosynthesis TG(a-21:0/i-13:0/i-16:0) (SMP0103291, PW104331)

Organism: Mus musculus
Category: Metabolic

Reactions:
1. NADH + Dihydroxyacetone phosphate + Hydrogen Ion => NAD + Glycerol 3-phosphate; catalysed by Glycerol-3-phosphate dehydrogenase [NAD(+)], cytoplasmic (Gpd1)
2. Anteisoheneicosanoyl-CoA + Glycerol 3-phosphate => Coenzyme A + LPA(a-21:0/0:0); catalysed by Glycerol-3-phosphate acyltransferase 1, mitochondrial (Gpam)
3. Transport: LPA(a-21:0/0:0) [Mitochondrial Outer Membrane] => LPA(a-21:0/0:0) [Endoplasmic Reticulum Membrane]
4. Isotridecanoyl-CoA + LPA(a-21:0/0:0) => Coenzyme A + PA(a-21:0/i-13:0); catalysed by 1-acyl-sn-glycerol-3-phosphate acyltransferase beta (Agpat2)
5. Water + PA(a-21:0/i-13:0) => DG(a-21:0/i-13:0/0:0) + Phosphate; catalysed by Phosphatidate phosphatase LPIN1 (Lpin1)
6. Isohexadecanoyl-CoA + DG(a-21:0/i-13:0/0:0) => Coenzyme A + TG(a-21:0/i-13:0/i-16:0); catalysed by Diacylglycerol O-acyltransferase 1 (Dgat1)

Linked pathways:
Glycolysis via Dihydroxyacetone phosphate

Proteins:
Diacylglycerol O-acyltransferase 1 (Dgat1, Q9Z2A7); Glycerol-3-phosphate acyltransferase 1, mitochondrial (Gpam, Q61586); Phosphatidate phosphatase LPIN1 (Lpin1, Q91ZP3); 1-acyl-sn-glycerol-3-phosphate acyltransferase beta (Agpat2, Q8K3K7); Glycerol-3-phosphate dehydrogenase [NAD(+)], cytoplasmic (Gpd1, P13707)

Metabolites:
Anteisoheneicosanoyl-CoA; Coenzyme A; DG(a-21:0/i-13:0/0:0); Dihydroxyacetone phosphate; Glycerol 3-phosphate; Hydrogen Ion; Isohexadecanoyl-CoA; Isotridecanoyl-CoA; LPA(a-21:0/0:0); NAD; NADH; PA(a-21:0/i-13:0); Phosphate; TG(a-21:0/i-13:0/i-16:0); Water

Description:
A triglyceride (TG, triacylglycerol, TAG, or triacylglyceride) is an ester derived from glycerol and three fatty acids. Triglycerides are the main constituents of body fat in humans and other animals, as well as vegetable fat. They are also present in the blood to enable the bidirectional transference of adipose fat and blood glucose from the liver, and are a major component of human skin oils (Wikipedia). De novo biosynthesis of triglycerides is also known as the phosphatidic acid pathway, and it is mainly associated with the liver and adipose tissue. All membrane-localized enzymes are coloured dark green in the image. First, dihydroxyacetone phosphate (or glycerone phosphate) from glycolysis is used by the cytosolic enzyme glycerol-3-phosphate dehydrogenase [NAD(+)] to synthesize sn-glycerol 3-phosphate. Second, the mitochondrial outer membrane enzyme glycerol-3-phosphate acyltransferase esterifies an acyl-group to the sn-1 position of sn-glycerol 3-phosphate to form 1-acyl-sn-glycerol 3-phosphate (lysophosphatidic acid or LPA). The next three steps are localized to the endoplasmic reticulum membrane. The enzyme 1-acyl-sn-glycerol-3-phosphate acyltransferase converts LPA into phosphatidic acid (1,2-diacyl-sn-glycerol 3-phosphate) by esterifying an acyl-group to the sn-2 position of the glycerol backbone. Next, magnesium-dependent phosphatidate phosphatase catalyzes the conversion of phosphatidic acid into diacylglycerol. Last, the enzyme diacylglycerol O-acyltransferase synthesizes triacylglycerol from diacylglycerol and a fatty acyl-CoA.